Path2Models BMID000000141057: Reactions with no subsystem (part 2 of 4)
Organism: Clostridium saccharolyticum (strain ATCC 35040 / DSM 2544 / NRCC 2533 / WM1)
631 reactions and 477 genes.

reaction | equation | compartment | EC | gene rule | PMID
MNXR1632_i | H(+) + S-adenosyl-L-homocysteine + ubiquinol-8 <-> S-adenosyl-L-methionine + 3-demethylubiquinol-8 | intracellular | 2.1.1.64 | - | -
MNXR19362_i: S-Adenosyl-L-methionine:unsaturated-phospholipid methyltransferase (cyclizing) | H(+) + S-adenosyl-L-homocysteine + a phospholipid cyclopropane fatty acid <-> a phospholipid olefinic fatty acid + S-adenosyl-L-methionine | intracellular | 2.1.1.79 | MetaCyc_GHTP_2508_MONOMER | -
MNXR37817_i | S-adenosyl-L-homocysteine + cobalt-precorrin-5A <-> S-adenosyl-L-methionine + cobalt-precorrin-4 | intracellular | 2.1.1.133 | MetaCyc_GHTP_2480_MONOMER | -
MNXR37816_i | H(+) + S-adenosyl-L-methionine + cobalt-precorrin-3 <-> S-adenosyl-L-homocysteine + cobalt-precorrin-4 | intracellular | 2.1.1.131 | MetaCyc_GHTP_40_MONOMER or MetaCyc_GHTP_2478_MONOMER | -
MNXR19359_i: R02961 | H(+) + DNA-6-Methyl-Amino-Purines + S-adenosyl-L-homocysteine <-> DNA-Adenines + S-adenosyl-L-methionine | intracellular | 2.1.1.72 | MetaCyc_GHTP_323_MONOMER or MetaCyc_GHTP_454_MONOMER or MetaCyc_GHTP_1232_MONOMER or MetaCyc_GHTP_3979_MONOMER or MetaCyc_GHTP_3980_MONOMER | -
MNXR49698_i | S-adenosyl-L-homocysteine + a methylated methyl acceptor <-> S-adenosyl-L-methionine + a demethylated methyl acceptor | intracellular | 2.1.1.- | - | -
MNXR57541_i | H(+) + S-adenosyl-L-homocysteine + N1-methylguanine9 in tRNA <-> guanine9 in tRNA + S-adenosyl-L-methionine | intracellular | 2.1.1.221 | MetaCyc_GHTP_2165_MONOMER | -
MNXR57540_i | H(+) + S-adenosyl-L-homocysteine + N1-methylguanine37 in tRNA <-> guanine37 in tRNA + S-adenosyl-L-methionine | intracellular | 2.1.1.228 | MetaCyc_GHTP_2165_MONOMER | -
MNXR8095_i: S-adenosyl-L-methionine:fluoride adenosyltransferase | 5'-deoxy-5'-fluoroadenosine + L-methionine zwitterion <-> S-adenosyl-L-methionine + fluoride | intracellular | 2.5.1.63 | - | -
MNXR59168_i: S-adenosyl-L-methionine:tRNA 5-methylaminomethyl-2-thiouridine methyltransferase | H(+) + S-adenosyl-L-homocysteine + tRNA containing 5-methylaminomethyl-2-thiouridylate <-> S-adenosyl-L-methionine + a tRNA containing 5-aminomethyl-2-thiouridine | intracellular | 2.1.1.61 | MetaCyc_GHTP_3361_MONOMER | -
MNXR24120_i | 2 H(+) + an epoxyqueuosine34 in tRNA + adenine + L-methionine zwitterion <-> a 7-aminomethyl-7-deazaguanosine34 in tRNA + S-adenosyl-L-methionine | intracellular | 2.4.99.17 | MetaCyc_GHTP_858_MONOMER | -
MNXR63854_i | 7-ammoniomethyl-7-deazaguanine + a guanine34 in tRNA <-> a 7-aminomethyl-7-deazaguanosine34 in tRNA + guanine | intracellular | 2.4.2.29 | MetaCyc_GHTP_624_MONOMER | -
MNXR62085_i | H(+) + queuine + a guanine34 in tRNA <-> guanine + queuosine at position 34 of a tRNA | intracellular | 2.4.2.29 | MetaCyc_GHTP_624_MONOMER | -
MNXR49556_i | an epoxyqueuosine34 in tRNA <-> queuosine at position 34 of a tRNA | intracellular | - | - | -
MNXR24172_i | H2O + guanosine <-> aldehydo-D-ribose + guanine | intracellular | 3.2.2.1 | - | -
MNXR20774_i | D-ribulose <-> aldehydo-D-ribose | intracellular | 5.3.1.20 | MetaCyc_GHTP_1282_MONOMER | -
MNXR24255_i | beta-D-ribose <-> aldehydo-D-ribose | intracellular | - | - | -
MNXR6175_i | H2O + uridine <-> uracil + aldehydo-D-ribose | intracellular | 3.2.2.3 | MetaCyc_GHTP_3344_MONOMER | -
MNXR5507_i | H2O + cytidine <-> aldehydo-D-ribose + cytosine | intracellular | 3.2.2.- | - | -
MNXR20082_i | H2O + adenosine <-> adenine + aldehydo-D-ribose | intracellular | 3.2.2.7 | - | -
MNXR62121_i | H(+) + H2O + pyrimidine nucleoside <-> aldehydo-D-ribose + pyrimidine nucleobase | intracellular | 3.2.2.8 | MetaCyc_GHTP_3344_MONOMER | -
MNXR62118_i | H(+) + ADP + D-ribose 5-phosphate <-> aldehydo-D-ribose + ATP | intracellular | 2.7.1.15 | MetaCyc_GHTP_1958_MONOMER or MetaCyc_GHTP_3339_MONOMER | -
MNXR62083_i | H(+) + pyrimidine nucleoside + phosphate <-> alpha-D-ribose 1-phosphate(2-) + pyrimidine nucleobase | intracellular | 2.4.2.2 | MetaCyc_GHTP_1122_MONOMER | -
MNXR37237_i | purine ribonucleoside + phosphate <-> alpha-D-ribose 1-phosphate(2-) + purine nucleobase | intracellular | 2.4.2.1 | MetaCyc_GHTP_1736_MONOMER | -
MNXR37677_i | purine ribonucleoside + arsenate(2-) <-> ribose-1-arsenate + purine nucleobase | intracellular | 2.4.2.1 | MetaCyc_GHTP_1736_MONOMER | -
RXN-14029 | a purine 2'-deoxyribonucleoside: + phosphate <-> purine nucleobase + 2-deoxy-alpha-D-ribose 1-phosphate(2-) | intracellular | - | MetaCyc_GHTP_1736_MONOMER | -
MNXR21687_i | 5'-deoxy-5'-fluoroadenosine + phosphate <-> 5-fluoro-5-deoxy-D-ribose-1-phosphate + adenine | intracellular | 2.4.2.1 | MetaCyc_GHTP_1736_MONOMER | -
MNXR21667_i | 5'-chloro-5'-deoxyadenosine + phosphate <-> 5-chloro-5-deoxyribose 1-phosphate + adenine | intracellular | 2.4.2.1 | MetaCyc_GHTP_1736_MONOMER | -
MNXR24137_i | uracil + an AP(apurinic or apyrimidinic) site created by glycosylic bond cleavage <-> a DNA with uracil | intracellular | 3.2.2.27 | MetaCyc_GHTP_2762_MONOMER or MetaCyc_GHTP_3441_MONOMER | -
MNXR24845_i | S-adenosyl-L-homocysteine + N7-methylguanine46 in tRNA <-> guanine46 in tRNA + S-adenosyl-L-methionine | intracellular | 2.1.1.33 | MetaCyc_GHTP_4270_MONOMER | -
MNXR19339_i | S-adenosyl-L-homocysteine + a protein c-terminal s-farnesyl-l-cysteine methyl ester <-> S-adenosyl-L-methionine + a protein c-terminal S-farnesyl-L-cysteine | intracellular | 2.1.1.100 | MetaCyc_GHTP_3014_MONOMER | -
MNXR61903_i | S-adenosyl-L-methionine + peptidyl-glutamate <-> a protein-L-glutamate--O5-methyl-ester + S-adenosyl-L-homocysteine | intracellular | 2.1.1.80 | MetaCyc_GHTP_3505_MONOMER | -
MNXR62022_i | methanol + peptidyl-glutamate <-> a protein-L-glutamate--O5-methyl-ester + H2O | intracellular | 3.1.1.61 | MetaCyc_GHTP_3506_MONOMER | -
MNXR61481_i | H(+) + S-adenosyl-L-homocysteine + a DNA-N4-methylcytosine <-> DNA-Cytosines + S-adenosyl-L-methionine | intracellular | 2.1.1.113 | MetaCyc_GHTP_323_MONOMER | -
MNXR57577_i | 3 H(+) + 5'-deoxyadenosine + formate + L-methionine zwitterion + 4-amino-2-methyl-5-phosphonatomethylpyrimidine(2-) + carbon monoxide <-> S-adenosyl-L-methionine + 5-amino-1-(5-phosphonato-D-ribosyl)imidazol-3-ium | intracellular | 4.1.99.17 | MetaCyc_GHTP_3707_MONOMER | -
MNXR5286_i | H(+) + 2 S-adenosyl-L-homocysteine + precorrin-2(7-) <-> 2 S-adenosyl-L-methionine + uroporphyrinogen III(8-) | intracellular | 2.1.1.107 | MetaCyc_GHTP_1570_MONOMER or MetaCyc_GHTP_1573_MONOMER or MetaCyc_GHTP_3147_MONOMER | -
RXN-13826 | precorrin-7: C44H52N4O14 + S-adenosyl-L-methionine <-> precorrin-8X(7-) + S-adenosyl-L-homocysteine + 2 H(+) | intracellular | - | - | -
RXN-13824 | precorrin-6B + S-adenosyl-L-methionine <-> precorrin-7: C44H52N4O14 + S-adenosyl-L-homocysteine + CO(2) + 3 H(+) | intracellular | - | - | -
MNXR32316_i | H(+) + S-adenosyl-L-homocysteine + acetate + precorrin-6A <-> precorrin-5(8-) + S-adenosyl-L-methionine + H2O | intracellular | 2.1.1.152 | MetaCyc_GHTP_2481_MONOMER | -
MNXR9219_i | 2 H(+) + S-adenosyl-L-methionine + cobalt-precorrin-7 <-> CO(2) + S-adenosyl-L-homocysteine + cobalt-precorrin-8x | intracellular | 2.1.1.196 | - | -
MNXR37818_i | cobalt-precorrin-8x <-> cobyrinate | intracellular | - | MetaCyc_GHTP_2444_MONOMER | -
MNXR63614_i | 2 H2O + 2 ATP + 2 L-glutamine zwitterion + cobyrinate <-> 3 H(+) + 2 ADP + 2 L-glutamate + 2 phosphate + cob(II)yrinic acid a,c diamide(4-) | intracellular | 6.3.5.11 | MetaCyc_GHTP_2476_MONOMER or MetaCyc_GHTP_3657_MONOMER | -
MNXR62101_i | 3 H(+) + flavin mononucleotide + 2 cob(I)yrinate a,c-diamide <-> FMNH2 + 2 cob(II)yrinic acid a,c diamide(4-) | intracellular | 1.16.8.1 | - | -
MNXR23444_i | H(+) + NADH(2-) + FMNH2 + dioxygen <-> 5,6-dimethylbenzimidazole + D-erythrose 4-phosphate(2-) + unknown + NAD(+) | intracellular | 1.14.99.40 | - | -
MNXR23378_i | H(+) + NADH(2-) + a [glycine-cleavage complex H protein] N6-lipoyl-L-lysine <-> a [glycine-cleavage complex H protein] N6-dihydrolipoyl-L-lysine + NAD(+) | intracellular | 1.8.1.4 | MetaCyc_GHTP_1214_MONOMER or MetaCyc_GHTP_1582_MONOMER or MetaCyc_GHTP_2925_MONOMER | -
MNXR20390_i | a [glycine-cleavage complex H protein] N6-aminomethyldihydrolipoyl-L-lysine + (6S)-5,6,7,8-tetrahydrofolate <-> a [glycine-cleavage complex H protein] N6-dihydrolipoyl-L-lysine + NH4(+) + (6R)-5,10-methylenetetrahydrofolate | intracellular | 2.1.2.10 | MetaCyc_GHTP_1174_MONOMER or MetaCyc_GHTP_1577_MONOMER | -
MNXR18591_i: R09093 | (6R)-5,10-methylenetetrahydrofolate + H2O <-> formaldehyde + (6S)-5,6,7,8-tetrahydrofolate | intracellular | - | - | -
MNXR62026_i | (6S)-5,6,7,8-tetrahydrofolate + N-formylmethionyl-tRNA(fMet) <-> 10-formyltetrahydrofolate(2-) + L-methionyl-tRNA(fMet) | intracellular | 2.1.2.9 | MetaCyc_GHTP_2184_MONOMER | -
MNXR24226_i | H(+) + NH4(+) <-> NH4(+) | intracellular | - | - | -
MNXR62931_i | H(+) + 2-iminoacetate + H2O <-> NH4(+) + glyoxylate | intracellular | 1.4.3.19 | - | -
MNXR7278_i: glycine:NAD+ oxidoreductase (deaminating) | H2O + glycine + NAD(+) <-> H(+) + NADH(2-) + NH4(+) + glyoxylate | intracellular | 1.4.1.1, 1.4.1.10 | MetaCyc_GHTP_1580_MONOMER | -
MNXR61473_i | H(+) + NADH(2-) + a [lipoyl-carrier protein] N6-lipoyl-L-lysine <-> a [lipoyl-carrier protein] N6-dihydrolipoyl-L-lysine + NAD(+) | intracellular | 1.8.1.4 | MetaCyc_GHTP_1214_MONOMER or MetaCyc_GHTP_1582_MONOMER or MetaCyc_GHTP_2925_MONOMER | -
MNXR22917_i | H(+) + NADH(2-) + a [2-oxoglutarate dehydrogenase E2 protein] N6-lipoyl-L-lysine <-> a [2-oxoglutarate dehydrogenase E2 protein] N6-dihydrolipoyl-L-lysine + NAD(+) | intracellular | 1.8.1.4 | - | -
MNXR24110_i | H(+) + NADH(2-) + a [pyruvate dehydrogenase E2 protein] N6-lipoyl-L-lysine <-> a [pyruvate dehydrogenase E2 protein] N6-dihydrolipoyl-L-lysine + NAD(+) | intracellular | 1.8.1.4 | - | -
MNXR24111_i | CoA + a [pyruvate dehydrogenase E2 protein] N6-S-acetyldihydrolipoyl-L-lysine <-> a [pyruvate dehydrogenase E2 protein] N6-dihydrolipoyl-L-lysine + acetyl-CoA(4-) | intracellular | 2.3.1.12 | - | -
MNXR20687_i | acetoacetate + L-3-aminobutanoyl-CoA(3-) <-> acetyl-CoA(4-) + (5S)-5-amino-3-oxohexanoic acid zwitterion | intracellular | - | - | -
MNXR8812_i: acetyl-CoA:phosphinothricin N-acetyltransferase | H(+) + CoA + N-acetylphosphinatothricinate(2-) <-> acetyl-CoA(4-) + phosphinothricin(1-) | intracellular | 2.3.1.183 | MetaCyc_GHTP_420_MONOMER | -
MNXR63950_i | CoA + 3-oxo-5,6-dehydrosuberyl-CoA <-> acetyl-CoA(4-) + 2,3-dehydroadipyl-CoA | intracellular | 2.3.1.16, 2.3.1.n11 | - | -
MNXR63951_i | H2O + 2,3-dehydroadipyl-CoA <-> 3-hydroxyadipyl-CoA | intracellular | 4.2.1.17 | MetaCyc_GHTP_4011_MONOMER | -
MNXR63213_i | CoA + 3-oxoadipyl-CoA(5-) <-> acetyl-CoA(4-) + succinyl-CoA | intracellular | 2.3.1.174 | - | -
MNXR61980_i | CoA + O-succinyl-L-homoserinate(1-) <-> L-homoserine zwitterion + succinyl-CoA | intracellular | 2.3.1.46 | MetaCyc_GHTP_3382_MONOMER | -
MNXR61625_i | CoA + 2-oxoglutarate + NAD(+) <-> NADH(2-) + CO(2) + succinyl-CoA | intracellular | - | MetaCyc_GHTP_1582_MONOMER | -
MNXR64187_i | ADP + phosphate + succinyl-CoA <-> CoA + succinate(2-) + ATP | intracellular | 6.2.1.5 | - | -
MNXR24112_i | H(+) + pyruvate + a [pyruvate dehydrogenase E2 protein] N6-lipoyl-L-lysine <-> CO(2) + a [pyruvate dehydrogenase E2 protein] N6-S-acetyldihydrolipoyl-L-lysine | intracellular | 1.2.4.1 | - | -
MNXR62612_i | Thiamine diphosphate + a [pyruvate dehydrogenase E2 protein] N6-S-acetyldihydrolipoyl-L-lysine <-> a [pyruvate dehydrogenase E2 protein] N6-lipoyl-L-lysine + 2-Hydroxyethyl-ThPP | intracellular | - | - | -
MNXR56370_i: 2-Acetolactate pyruvate-lyase (carboxylating) | pyruvate + 2-Hydroxyethyl-ThPP <-> H(+) + 2-acetyllactate + Thiamine diphosphate | intracellular | 2.2.1.6 | Closa_0571 or Closa_2207 or Closa_3655 | -
MNXR57101_i | H(+) + AMP + Thiamine diphosphate <-> ATP + thiamine(1+) | intracellular | 2.7.6.2 | MetaCyc_GHTP_2176_MONOMER | -
MNXR5047_i | H2O + thiamine(1+) monophosphate(2-) <-> thiamine(1+) + phosphate | intracellular | 3.1.3.2 | MetaCyc_GHTP_3291_MONOMER | -
MNXR63796_i | H(+) + a dodecanoyl-[acp] + malonyl-CoA <-> CoA + CO(2) + a 3-oxo-myristoyl-[acp] | intracellular | 2.3.1.41 | MetaCyc_GHTP_46_MONOMER or MetaCyc_GHTP_41_MONOMER | -
MNXR55423_i: R09094 | H(+) + formate <-> CO(2) + H2 | intracellular | - | - | -
MNXR37883_i | CO(2) + a 3-oxo-dodecanoyl-[acp] + holo-[acyl-carrier protein] <-> a decanoyl-[acp] + a malonyl-[acp] | intracellular | 2.3.1.41 | MetaCyc_GHTP_41_MONOMER | -
MNXR63795_i | H(+) + a decanoyl-[acp] + malonyl-CoA <-> CoA + CO(2) + a 3-oxo-dodecanoyl-[acp] | intracellular | 2.3.1.41 | MetaCyc_GHTP_46_MONOMER or MetaCyc_GHTP_41_MONOMER | -
MNXR63792_i | H(+) + a butyryl-[acp] + malonyl-CoA <-> CoA + CO(2) + a 3-oxo-hexanoyl-[acp] | intracellular | 2.3.1.41 | MetaCyc_GHTP_46_MONOMER or MetaCyc_GHTP_41_MONOMER | -
MNXR37880_i | CO(2) + a 3-oxo-hexanoyl-[acp] + holo-[acyl-carrier protein] <-> a butyryl-[acp] + a malonyl-[acp] | intracellular | 2.3.1.41 | MetaCyc_GHTP_41_MONOMER | -
MNXR23948_i | H(+) + NADH(2-) + a crotonyl-[acp] <-> a butyryl-[acp] + NAD(+) | intracellular | 1.3.1.9 | - | -
MNXR22918_i | H(+) + NADH(2-) + an [apo BCAA dehydrogenase E2 protein] N6-lipoyl-L-lysine <-> an [apo BCAA dehydrogenase E2 protein] N6-dihydrolipoyl-L-lysine + NAD(+) | intracellular | 1.8.1.4 | - | -
MNXR37192_i | 2-methylbutanoyl-CoA + an [apo BCAA dehydrogenase E2 protein] N6-dihydrolipoyl-L-lysine <-> [lipoamide acyltransferase] N6-S-[2-methylbutanoyl]dihydrolipoyl-L-lysine + CoA | intracellular | 2.3.1.168 | - | -
MNXR20554_i | (S)-3-methyl-2-oxovalerate + an [apo BCAA dehydrogenase E2 protein] N6-lipoyl-L-lysine <-> [lipoamide acyltransferase] N6-S-[2-methylbutanoyl]dihydrolipoyl-L-lysine + CO(2) | intracellular | 1.2.4.4 | - | -
MNXR64018_i | a cis-delta19-C38:1-[acp] + a malonyl-[acp] <-> a cis-delta21-3-oxo-C40:1-[acp] + CO(2) + holo-[acyl-carrier protein] | intracellular | 2.3.1.41 | MetaCyc_GHTP_41_MONOMER | -
MNXR36854_i | H2O + an oleoyl-[acp] <-> oleate + holo-[acyl-carrier protein] | intracellular | 3.1.2.14 | - | -
MNXR63417_i | H2O + acyl-[acyl-carrier protein] <-> fatty acid anion + holo-[acyl-carrier protein] | intracellular | 3.1.2.14 | MetaCyc_GHTP_835_MONOMER | -
MNXR6741_i: Acyl phosphate phosphohydrolase | H(+) + fatty acid anion + phosphate <-> acyl monophosphate + H2O | intracellular | 3.6.1.7 | MetaCyc_GHTP_1925_MONOMER | -
MNXR35946_i: Monocarboxylic acid amide amidohydrolase | H2O + monocarboxylic acid amide <-> H(+) + NH4(+) + fatty acid anion | intracellular | 3.5.1.4 | MetaCyc_GHTP_3422_MONOMER | -
MNXR7064_i: N-Acyl-D-glutamate amidohydrolase | H2O + N-acyl-D-glutamates(2-) <-> D-glutamate + fatty acid anion | intracellular | 3.5.1.82 | MetaCyc_GHTP_3026_MONOMER | -
MNXR7114_i: aldehyde:NADP+ oxidoreductase | H2O + aldehyde + NADP(+) <-> 2 H(+) + NADPH + fatty acid anion | intracellular | 1.2.1.4, 1.2.1.5 | MetaCyc_GHTP_1776_MONOMER or MetaCyc_GHTP_1873_MONOMER or MetaCyc_GHTP_4098_MONOMER | -
MNXR1428_i: 2,3-diaminopropanoate ammonia-lyase (adding water; pyruvate-forming) | H(+) + 3-amino-L-alanine + H2O <-> 2 NH4(+) + pyruvate | intracellular | 4.3.1.15 | MetaCyc_GHTP_1079_MONOMER | -
MNXR37222_i | 4 H(+) + H2O + 4 porphobilinogen(1-) <-> 4 H(+) + 4 NH4(+) + hydroxymethylbilane | intracellular | 2.5.1.61 | MetaCyc_GHTP_3148_MONOMER | -
MNXR37249_i | H2O + 4-aminoimidazole <-> 2 H(+) + NH4(+) + 4-imidazolone | intracellular | 3.5.4.8 | - | -
MNXR37275_i | H(+) + H2O + 4-imidazolone <-> N-formimidoylglycine zwitterion | intracellular | 3.5.2.- | - | -
MNXR21397_i | H(+) + diphosphate(3-) + N-acetylmuramoyl-L-alanyl-D-isoglutaminyl-N-(β-D-asparaginyl)-L-lysyl-D-alanyl-D-alanine-diphosphoundecaprenyl-N-acetylglucosamine + AMP <-> N-acetylmuramoyl-L-alanyl-D-isoglutaminyl-N-(β-D-asparatyl)-L-lysyl-D-alanyl-D-alanine-diphosphoundecaprenyl-N-acetylglucosamine + NH4(+) + ATP | intracellular | 6.3.1.- | MetaCyc_GHTP_1401_MONOMER or MetaCyc_GHTP_3119_MONOMER | -
MNXR56686_i: RCH2NH2:oxygen oxidoreductase(deaminating)(flavin-containing) | H2O + dioxygen + an alkylamine <-> H(+) + NH4(+) + hydrogen peroxide + aldehyde | intracellular | 1.4.3.10, 1.4.3.12, 1.4.3.21, 1.4.3.22, 1.4.3.4, 1.4.3.5, 1.4.3.8 | MetaCyc_GHTP_2698_MONOMER | -
MNXR1067_i: R07641 | 2 H(+) + carbamoyl phosphate(2-) + 2 ADP + phosphate <-> NH4(+) + 2 ATP + bicarbonate | intracellular | 6.3.4.16, 6.3.5.5 | MetaCyc_GHTP_1327_MONOMER or MetaCyc_GHTP_1328_MONOMER | -
MNXR6776_i | oxaloacetate + phosphate <-> bicarbonate + phosphoenolpyruvate | intracellular | 4.1.1.31 | - | -
MNXR61852_i | H(+) + ADP + phosphate + malonyl-CoA <-> acetyl-CoA(4-) + ATP + bicarbonate | intracellular | 6.4.1.2 | MetaCyc_GHTP_47_MONOMER or MetaCyc_GHTP_49_MONOMER | -
MNXR20175_i | H(+) + a carboxylated-biotinylated [BCCP dimer] + ADP + phosphate <-> ATP + bicarbonate + a biotinylated [BCCP dimer] | intracellular | 6.3.4.14 | MetaCyc_GHTP_49_MONOMER | -
MNXR63875_i | a biotinylated [BCCP dimer] + malonyl-CoA <-> a carboxylated-biotinylated [BCCP dimer] + acetyl-CoA(4-) | intracellular | 6.4.1.2 | - | -
MNXR9077_i: acetyl-CoA:acetoin O-acetyltransferase | H(+) + NADH(2-) + acetyl-CoA(4-) + acetaldehyde <-> CoA + acetoin + NAD(+) | intracellular | 2.3.1.190 | - | -
MNXR55548_i: Dihydrolipoamide:NAD+ oxidoreductase | H(+) + NADH(2-) + lipoamide <-> (R)-dihydrolipoamide + NAD(+) | intracellular | 1.8.1.4 | MetaCyc_GHTP_1214_MONOMER or MetaCyc_GHTP_1582_MONOMER or MetaCyc_GHTP_2925_MONOMER | -
MNXR22664_i | H(+) + NADH(2-) + dipicolinate <-> NAD(+) + (S)-2,3-dihydrodipicolinate | intracellular | - | MetaCyc_GHTP_241_MONOMER | -
RXN66-479 | phytenal: C20H38O + NAD(+) + H2O <-> phytenate: C20H37O2 + NADH(2-) + 2 H(+) | intracellular | - | - | -
MNXR9877_i | 2 H(+) + AMP + NMNH <-> NADH(2-) + H2O | intracellular | 3.6.1.18, 3.6.1.22, 3.6.1.9 | MetaCyc_GHTP_2388_MONOMER or MetaCyc_GHTP_2759_MONOMER | -
MNXR23954_i | H(+) + NADH(2-) + a trans hexadecenoyl-[acp] <-> a palmitoyl-[acp] + NAD(+) | intracellular | 1.3.1.9 | - | -
RXN3O-1803 | a palmitoyl-[acp] + a malonyl-[acp] <-> a 3-oxo-stearoyl-[acp] + CO(2) + holo-[acyl-carrier protein] | intracellular | - | MetaCyc_GHTP_41_MONOMER | -
MNXR63788_i | H(+) + a palmitoyl-[acp] + malonyl-CoA <-> a 3-oxo-stearoyl-[acp] + CoA + CO(2) | intracellular | 2.3.1.41 | MetaCyc_GHTP_46_MONOMER or MetaCyc_GHTP_41_MONOMER | -
MNXR23932_i | H(+) + a 3-oxo-stearoyl-[acp] + NADPH <-> a (R)-3-hydroxystearoyl-[acp] + NADP(+) | intracellular | 1.1.1.100 | - | -
MNXR23933_i | a trans-octadec-2-enoyl-[acp] + H2O <-> a (R)-3-hydroxystearoyl-[acp] | intracellular | 4.2.1.59 | - | -
MNXR64091_i | H(+) + a cis,cis-delta19,31-3-oxo-C50:2-[acp] + NADPH <-> a cis,cis-delta19,31-3-hydroxyC50:2-[acp] + NADP(+) | intracellular | 1.1.1.100 | MetaCyc_GHTP_45_MONOMER | -
MNXR64085_i | H(+) + a cis,cis-delta11,29-3-oxo-C48:2-[acp] + NADPH <-> a cis,cis-delta11,29-3-hydroxy C48:2-[acp] + NADP(+) | intracellular | 1.1.1.100 | MetaCyc_GHTP_45_MONOMER | -
MNXR64074_i | H(+) + a cis,cis-delta21,39-3-oxo-C58:2-[acp] + NADPH <-> a cis,cis-delta21,39-3-hydroxyC58:2-[acp] + NADP(+) | intracellular | 1.1.1.100 | MetaCyc_GHTP_45_MONOMER | -
MNXR64040_i | H(+) + a cis,cis-delta7,19-3-oxo-C38:2-[acp] + NADPH <-> a cis,cis-delta7,19-3-hydroxyC38:2-[acp] + NADP(+) | intracellular | 1.1.1.100 | MetaCyc_GHTP_45_MONOMER | -
MNXR21510_i | H(+) + a 3-oxo-pimelyl-[acp] methyl ester + NADPH <-> a 3R-hydroxypimelyl-[acp] methyl ester + NADP(+) | intracellular | 1.1.1.100 | MetaCyc_GHTP_45_MONOMER | -
MNXR19616_i | H(+) + NADPH + a 3-oxoacyl-[acp] <-> NADP(+) + a (3R)-3-hydroxyacyl-[acyl-carrier protein] | intracellular | 1.1.1.100 | MetaCyc_GHTP_45_MONOMER | -
MNXR19611_i | H2O + a trans-2-enoyl-[acyl-carrier protein] <-> a (3R)-3-hydroxyacyl-[acyl-carrier protein] | intracellular | 4.2.1.59 | MetaCyc_GHTP_48_MONOMER | -
MNXR64024_i | H(+) + a cis,cis-delta5,23-3-oxo-C42:2-[acp] + NADPH <-> a cis,cis-delta5,23-3-hydroxyC42:2-[acp] + NADP(+) | intracellular | 1.1.1.100 | MetaCyc_GHTP_45_MONOMER | -
MNXR64017_i | H(+) + a cis,cis-delta15,33-3-oxo-C52:2-[acp] + NADPH <-> a cis,cis-delta15,33-3-hydroxy C52:2-[acp] + NADP(+) | intracellular | 1.1.1.100 | MetaCyc_GHTP_45_MONOMER | -
MNXR64080_i | H(+) + a cis-delta5-3-oxo-C24:1-[acp] + NADPH <-> a cis-delta5-3-hydroxyC24:1-[acp] + NADP(+) | intracellular | 1.1.1.100 | - | -
MNXR64056_i | H(+) + a cis,cis-delta7,25-3-oxo-C44:2-[acp] + NADPH <-> a cis,cis-delta7,25-3-hydroxyC44:2-[acp] + NADP(+) | intracellular | 1.1.1.100 | MetaCyc_GHTP_45_MONOMER | -
MNXR62742_i | H(+) + NADPH + a 3-oxo-docosapentaenoyl [acp] <-> NADP(+) + 3R-hydroxy-docosapentaenoyl [acp] | intracellular | 1.1.1.100 | - | -
MNXR20969_i | H(+) + a 3-oxo-cis-Δ9-hexadecenoyl-[acp] + NADPH <-> a 3R-hydroxy cis Δ9-hexadecenoyl-[acp] + NADP(+) | intracellular | 1.1.1.100 | - | -
MNXR20970_i | a 3R-hydroxy cis Δ9-hexadecenoyl-[acp] <-> a trans-Δ3-cis-Δ9-hexadecenoyl-[acp] + H2O | intracellular | 4.2.1.59 | - | -
MNXR20971_i | H(+) + a trans-Δ3-cis-Δ9-hexadecenoyl-[acp] + NADPH <-> NADP(+) + a palmitoleoyl-[acp] | intracellular | 1.3.1.10 | - | -
MNXR37888_i | H2O + a palmitoleoyl-[acp] <-> H(+) + holo-[acyl-carrier protein] + palmitoleate | intracellular | 3.1.2.14 | - | -
MNXR61131_i: acyl-ACP:1-acyl-sn-glycerol-3-phosphate 2-O-acyltransferase | a 1,2-diacylglycerol-3-phosphate + holo-[acyl-carrier protein] <-> 1-acyl-sn-glycerol 3-phosphate + acyl-[acyl-carrier protein] | intracellular | 2.3.1.51 | MetaCyc_GHTP_471_MONOMER | -
MNXR63931_i | a 1,2-diacylglycerol-3-phosphate + holo-[acyl-carrier protein] <-> 1-acyl-sn-glycerol 3-phosphate + a 2,3,4-saturated fatty acyl-[acp] | intracellular | 2.3.1.51 | - | -
MNXR36837_i | CO(2) + a 3-oxoacyl-[acp] + holo-[acyl-carrier protein] <-> a 2,3,4-saturated fatty acyl-[acp] + a malonyl-[acp] | intracellular | 2.3.1.41 | MetaCyc_GHTP_41_MONOMER | -
MNXR20330_i | H(+) + NADH(2-) + a trans-2-enoyl-[acyl-carrier protein] <-> a 2,3,4-saturated fatty acyl-[acp] + NAD(+) | intracellular | 1.3.1.9 | - | -
MNXR20331_i | H(+) + a trans-2-enoyl-[acyl-carrier protein] + NADPH <-> NADP(+) + a 2,3,4-saturated fatty acyl-[acp] | intracellular | 1.3.1.10 | - | -
MNXR23864_i | H(+) + NADPH + a 3-oxo-hexanoyl-[acp] <-> an (R)-3-hydroxyhexanoyl-[acp] + NADP(+) | intracellular | 1.1.1.100 | - | -
MNXR23865_i | H2O + a trans hex-2-enoyl-[acp] <-> an (R)-3-hydroxyhexanoyl-[acp] | intracellular | 4.2.1.59 | - | -
MNXR64086_i | H(+) + a cis-delta17-3-oxo-C36:1-[acp] + NADPH <-> a cis-delta17-3-hydroxyC36:1-[acp] + NADP(+) | intracellular | 1.1.1.100 | - | -
MNXR62733_i | H(+) + NADPH + 3-oxo-eicosatrienoyl-CoA <-> NADP(+) + 3-hydroxy-eicosatrienoyl-CoA | intracellular | 1.1.1.100 | MetaCyc_GHTP_45_MONOMER | -
MNXR23861_i | H(+) + NADPH + an acetoacetyl-[acp] <-> NADP(+) + a (R)-3-hydroxybutanoyl-[acp] | intracellular | 1.1.1.100 | MetaCyc_GHTP_45_MONOMER | -
MNXR20006_i | H2O + a crotonyl-[acp] <-> a (R)-3-hydroxybutanoyl-[acp] | intracellular | 4.2.1.59 | - | -
MNXR62989_i | H(+) + NADPH + 3-oxo-docosapentaenoyl-CoA <-> NADP(+) + 3-hydroxy-docosapentaenoyl-CoA | intracellular | 1.1.1.100 | MetaCyc_GHTP_45_MONOMER | -
MNXR32099_i | H(+) + NADPH + precorrin-6A <-> NADP(+) + precorrin-6B | intracellular | 1.3.1.54 | - | -
MNXR1262_i | H(+) + cobalt-precorrin-6A + NADPH <-> cobalt-precorrin-6B + NADP(+) | intracellular | - | - | -
MNXR17541_i | H(+) + S-adenosyl-L-homocysteine + cobalt-precorrin-7 <-> S-adenosyl-L-methionine + cobalt-precorrin-6B | intracellular | 2.1.1.- | - | -
MNXR9218_i | 2 H(+) + S-adenosyl-L-homocysteine + cobalt-precorrin-6A <-> S-adenosyl-L-methionine + cobalt-precorrin-5B | intracellular | 2.1.1.195 | MetaCyc_GHTP_2482_MONOMER | -
MNXR9226_i | H2O + cobalt-precorrin-5A <-> H(+) + cobalt-precorrin-5B + acetaldehyde | intracellular | 3.7.1.12 | MetaCyc_GHTP_2479_MONOMER | -
MNXR8202_i: fluoroacetaldehyde:L-threonine aldehydetransferase | 4-fluoro-L-threonine zwitterion + acetaldehyde <-> L-threonine zwitterion + fluoroacetaldehyde | intracellular | 2.2.1.8 | - | -
MNXR63891_i | 2-amino-3-hydroxybutanoic acid <-> glycine + acetaldehyde | intracellular | 4.1.2.5 | MetaCyc_GHTP_844_MONOMER | -
MNXR19333_i | nitroethane + dioxygen <-> nitrite + acetaldehyde + MNXM9214_i | intracellular | 1.13.12.16 | MetaCyc_GHTP_51_MONOMER | -
MNXR20389_i | glycine + a [glycine-cleavage complex H protein] N6-lipoyl-L-lysine <-> a [glycine-cleavage complex H protein] N6-aminomethyldihydrolipoyl-L-lysine + CO(2) | intracellular | 1.4.4.2 | MetaCyc_GHTP_1579_MONOMER | -
MNXR64033_i | a cis-delta7-C26:1-[acp] + a malonyl-[acp] <-> a cis-delta9-3-oxo-C28:1-[acp] + CO(2) + holo-[acyl-carrier protein] | intracellular | 2.3.1.41 | MetaCyc_GHTP_41_MONOMER | -
MNXR38007_i | 1-palmitoyl-sn-glycerol 3-phosphate + a palmitoyl-[acp] <-> dipalmitoyl phosphatidate + holo-[acyl-carrier protein] | intracellular | 2.3.1.51 | - | -
MNXR37413_i | a 3-oxo-pimelyl-[acp] methyl ester + CO(2) + holo-[acyl-carrier protein] <-> a glutaryl-[acp] methyl ester + a malonyl-[acp] | intracellular | 2.3.1.41 | MetaCyc_GHTP_41_MONOMER | -
MNXR64084_i | a cis-delta15-C34:1-[acp] + a malonyl-[acp] <-> a cis-delta17-3-oxo-C36:1-[acp] + CO(2) + holo-[acyl-carrier protein] | intracellular | 2.3.1.41 | MetaCyc_GHTP_41_MONOMER | -
MNXR37315_i | a 3-oxo-cis-Δ7-tetradecenoyl-[acp] + CO(2) + holo-[acyl-carrier protein] <-> a cis-Δ5-dodecenoyl-[acp] + a malonyl-[acp] | intracellular | 2.3.1.41 | MetaCyc_GHTP_46_MONOMER or MetaCyc_GHTP_41_MONOMER | -
MNXR24132_i | H(+) + a trans-Δ3-cis-Δ5-dodecenoyl-[acp] + NADPH <-> a cis-Δ5-dodecenoyl-[acp] + NADP(+) | intracellular | 1.3.1.10 | - | -
RXN-14023 | glycolaldehyde + H(+) + NADPH <-> ethylene glycol + NADP(+) | intracellular | - | MetaCyc_GHTP_1776_MONOMER or MetaCyc_GHTP_1873_MONOMER or MetaCyc_GHTP_4098_MONOMER | -
MNXR62516_i | H(+) + H(+) + apo-4'-lycopenoate + NADPH <-> apo-4'-lycopenal + H2O + NADP(+) | intracellular | 1.2.1.- | MetaCyc_GHTP_1776_MONOMER or MetaCyc_GHTP_1873_MONOMER or MetaCyc_GHTP_4098_MONOMER | -
MNXR64009_i | a cis-delta17-C36:1-[acp] + a malonyl-[acp] <-> a cis-delta19-3-oxo-C38:1-[acp] + CO(2) + holo-[acyl-carrier protein] | intracellular | 2.3.1.41 | MetaCyc_GHTP_41_MONOMER | -
MNXR64020_i | a cis-delta11-3-oxo-C30:1-[acp] + CO(2) + holo-[acyl-carrier protein] <-> a cis-delta9-C28:1-[acp] + a malonyl-[acp] | intracellular | 2.3.1.41 | MetaCyc_GHTP_41_MONOMER | -
MNXR64045_i | a cis-delta5-C24:1-[acp] + a malonyl-[acp] <-> a cis-delta7-3-oxo-C26:1-[acp] + CO(2) + holo-[acyl-carrier protein] | intracellular | 2.3.1.41 | MetaCyc_GHTP_41_MONOMER | -
MNXR37885_i | CO(2) + a 3-oxo-palmitoyl-[acp] + holo-[acyl-carrier protein] <-> a myristoyl-[acp] + a malonyl-[acp] | intracellular | 2.3.1.41 | - | -
MNXR63797_i | H(+) + a myristoyl-[acp] + malonyl-CoA <-> CoA + CO(2) + a 3-oxo-palmitoyl-[acp] | intracellular | 2.3.1.41 | MetaCyc_GHTP_46_MONOMER or MetaCyc_GHTP_41_MONOMER | -
MNXR64034_i | a cis-delta11-C30:1-[acp] + a malonyl-[acp] <-> a cis-delta13-3-oxo-C32:1-[acp] + CO(2) + holo-[acyl-carrier protein] | intracellular | 2.3.1.41 | MetaCyc_GHTP_41_MONOMER | -
MNXR64047_i | a cis-delta13-C32:1-[acp] + a malonyl-[acp] <-> a cis-delta15-3-oxo-C34:1-[acp] + CO(2) + holo-[acyl-carrier protein] | intracellular | 2.3.1.41 | MetaCyc_GHTP_41_MONOMER | -
MNXR64038_i | a cis-docos-3-enoyl-[acp] + a malonyl-[acp] <-> a cis-delta5-3-oxo-C24:1-[acp] + CO(2) + holo-[acyl-carrier protein] | intracellular | 2.3.1.41 | MetaCyc_GHTP_41_MONOMER | -
MNXR61508_i | CO(2) + a 3-oxoacyl-[acp] + holo-[acyl-carrier protein] <-> a malonyl-[acp] + acyl-[acyl-carrier protein] | intracellular | 2.3.1.41 | MetaCyc_GHTP_46_MONOMER or MetaCyc_GHTP_41_MONOMER | -
MNXR47463_i | CO(2) + an acetoacetyl-[acp] + holo-[acyl-carrier protein] <-> acetyl-[acyl-carrier protein] + a malonyl-[acp] | intracellular | 2.3.1.41 | - | -
MNXR37931_i | a cis-Δ3-decenoyl-[acp] + a malonyl-[acp] <-> a 3-oxo-cis-Δ5-dodecenoyl-[acp] + CO(2) + holo-[acyl-carrier protein] | intracellular | - | MetaCyc_GHTP_46_MONOMER | -
MNXR37887_i | H2O + a palmitoyl-[acp] <-> H(+) + palmitate + holo-[acyl-carrier protein] | intracellular | 3.1.2.14 | - | -
MNXR62017_i | H(+) + holo-[acyl-carrier protein] + malonyl-CoA <-> CoA + a malonyl-[acp] | intracellular | 2.3.1.39 | MetaCyc_GHTP_44_MONOMER | -
MNXR62388_i | a 3-oxo-glutaryl-[acp] methyl ester + CoA + CO(2) <-> a malonyl-[acp] + malonyl-CoA methyl ester | intracellular | 2.3.1.180 | - | -
MNXR36778_i | a 3-oxo-cis-vaccenoyl-[acp] + CO(2) + holo-[acyl-carrier protein] <-> a palmitoleoyl-[acp] + a malonyl-[acp] | intracellular | 2.3.1.179 | - | -
MNXR37790_i | a 3-oxo-petroslinoyl-[acp] + CO(2) + holo-[acyl-carrier protein] <-> a Δ4-hexadecenoyl-[acp] + a malonyl-[acp] | intracellular | - | - | -
MNXR63775_i | H2O + a stearoyl-[acp] <-> H(+) + stearate + holo-[acyl-carrier protein] | intracellular | 3.1.2.14 | - | -
MNXR37889_i | petroselinate + holo-[acyl-carrier protein] <-> a petroselinoyl-[acp] + H2O | intracellular | 3.1.2.14 | - | -
MNXR63793_i | H(+) + a hexanoyl-[acp] + malonyl-CoA <-> CoA + CO(2) + a 3-oxo-octanoyl-[acp] | intracellular | 2.3.1.41 | MetaCyc_GHTP_46_MONOMER or MetaCyc_GHTP_41_MONOMER | -
MNXR32040_i: (S)-3-methyl-2-oxopentanoate:NAD+ 2-oxidoreductase (CoA-methylbutanoylating) | CoA + (S)-3-methyl-2-oxovalerate + NAD(+) <-> NADH(2-) + CO(2) + 2-methylbutanoyl-CoA | intracellular | 1.2.1.-, 1.2.1.25 | MetaCyc_GHTP_1582_MONOMER | -
MNXR61463_i | H(+) + 3-methyl-2-oxobutanoate + an [apo BCAA dehydrogenase E2 protein] N6-lipoyl-L-lysine <-> an [apo BCAA dehydrogenase E2 protein] N6-S-[2-methylpropanoyl]dihydrolipoyl-L-lysine + CO(2) | intracellular | 1.2.4.4 | - | -
MNXR19382_i | isobutyryl-CoA + an [apo BCAA dehydrogenase E2 protein] N6-dihydrolipoyl-L-lysine <-> an [apo BCAA dehydrogenase E2 protein] N6-S-[2-methylpropanoyl]dihydrolipoyl-L-lysine + CoA | intracellular | 2.3.1.168 | - | -
MNXR3956_i: 3-methyl-2-oxobutanoate:NAD+ oxidoreductase (CoA-mehtylpropanoylating) | CoA + 3-methyl-2-oxobutanoate + NAD(+) <-> NADH(2-) + CO(2) + isobutyryl-CoA | intracellular | 1.2.1.25 | - | -